One subsystem of model_Cauris2020 (icakin/Candidas), a genome-scale metabolic model of an organism or community that the file does not name: 28 reactions and 23 genes.

1. 2 trans,trans-Farnesyl diphosphate => Diphosphate + Presqualene diphosphate, EC 2.5.1.96, 2.5.1.21
   2 C00448_trans,trans-Farnesyl diphosphate → C03428_Presqualene diphosphate + C00013_Diphosphate  (cytoplasmic)
   Genes: XP_025335972.1
   KEGG R00702

2. Presqualene diphosphate + NADPH + H+ => Diphosphate + Squalene + NADP+, EC 2.5.1.21
   C00005_NADPH + C00080_H+ + C03428_Presqualene diphosphate → C00751_Squalene + C00006_NADP+ + C00013_Diphosphate  (cytoplasmic)
   Genes: XP_025335972.1
   KEGG R02872

3. 4alpha-Carboxy-5alpha-cholesta-8,24-dien-3beta-ol + NADP+ <=> Zymosterone + NADPH + H+ + CO2, EC 1.1.1.170
   C22112_4alpha-Carboxy-5alpha-cholesta-8,24-dien-3beta-ol + C00006_NADP+ ⇌ C00005_NADPH + C22136_Zymosterone + C00080_H+ + C00011  (cytoplasmic)
   Genes: XP_025334975.1
   KEGG R12404

4. Cycloeucalenone + NADPH + H+ <=> Cycloeucalenol + NADP+, EC 1.1.1.270
   C22121_Cycloeucalenone + C00005_NADPH + C00080_H+ ⇌ C02141_Cycloeucalenol + C00006_NADP+  (cytoplasmic)
   Genes: XP_025338347.1 or XP_025338697.1 or XP_025339066.1 or XP_025339087.1
   KEGG R12399

5. 14-Demethyllanosterol + NADP+ <=> 4,4-Dimethyl-5alpha-cholesta-8,14,24-trien-3beta-ol + NADPH + H+, EC 1.3.1.70
   C05108_14-Demethyllanosterol + C00006_NADP+ ⇌ C00005_NADPH + C00080_H+ + C11455_4,4-Dimethyl-5alpha-cholesta-8,14,24-trien-3beta-ol  (cytoplasmic)
   Genes: XP_025335185.1 or XP_025335363.1
   KEGG R05639

6. 4alpha-Methylzymosterol-4-carboxylate + NADP+ <=> 3-Keto-4-methylzymosterol + NADPH + H+ + CO2, EC 1.1.1.170
   C00006_NADP+ + C15808_4alpha-Methylzymosterol-4-carboxylate ⇌ C00005_NADPH + C00080_H+ + C15816_3-Keto-4-methylzymosterol + C00011  (cytoplasmic)
   Genes: XP_025334975.1
   KEGG R07494

7. beta-Sitosterol + NADPH + H+ + Oxygen <=> Stigmasterol + NADP+ + 2 H2O, EC 1.14.19.41
   C00005_NADPH + C00007_Oxygen + C00080_H+ + C01753_beta-Sitosterol ⇌ C05442_Stigmasterol + C00006_NADP+ + 2 C00001  (cytoplasmic)
   Genes: XP_025337439.1 or XP_025339212.1
   KEGG R07489

8. Episterol + 2 Ferrocytochrome b5 + Oxygen + 2 H+ <=> 5-Dehydroepisterol + 2 Ferricytochrome b5 + 2 H2O, EC 1.14.19.20
   C00007_Oxygen + 2 C00080_H+ + 2 C00999_Ferrocytochrome b5 + C15777_Episterol ⇌ 2 C00996_Ferricytochrome b5 + C15780_5-Dehydroepisterol + 2 C00001  (cytoplasmic)
   Genes: XP_025334820.1
   KEGG R07491

9. 14-Demethyllanosterol + 6 Ferrocytochrome b5 + 3 Oxygen + 6 H+ <=> 4alpha-Methylzymosterol-4-carboxylate + 6 Ferricytochrome b5 + 4 H2O, EC 1.14.18.9
   3 C00007_Oxygen + C05108_14-Demethyllanosterol + 6 C00080_H+ + 6 C00999_Ferrocytochrome b5 ⇌ 6 C00996_Ferricytochrome b5 + C15808_4alpha-Methylzymosterol-4-carboxylate + 4 C00001  (cytoplasmic)
   Genes: XP_025336844.1
   KEGG R07509

10. Delta7-Avenasterol + 2 Ferrocytochrome b5 + Oxygen + 2 H+ <=> 5-Dehydroavenasterol + 2 Ferricytochrome b5 + 2 H2O, EC 1.14.19.20
   C00007_Oxygen + 2 C00080_H+ + 2 C00999_Ferrocytochrome b5 + C15782_Delta7-Avenasterol ⇌ 2 C00996_Ferricytochrome b5 + C15783_5-Dehydroavenasterol + 2 C00001  (cytoplasmic)
   Genes: XP_025334820.1
   KEGG R07486

11. Lathosterol + 2 Ferrocytochrome b5 + Oxygen + 2 H+ <=> 7-Dehydrocholesterol + 2 Ferricytochrome b5 + 2 H2O, EC 4.2.3.22, 4.1.99.16
   C00007_Oxygen + C01189_Lathosterol + 2 C00080_H+ + 2 C00999_Ferrocytochrome b5 ⇌ 2 C00996_Ferricytochrome b5 + C01164_7-Dehydrocholesterol + 2 C00001  (cytoplasmic)
   Genes: XP_025334820.1
   KEGG R07215

12. 24-epi-Campesterol + NADPH + H+ + Oxygen <=> Brassicasterol + NADP+ + 2 H2O, EC 1.14.19.41
   C00005_NADPH + C00007_Oxygen + C00080_H+ + C21106_24-epi-Campesterol ⇌ C08813_Brassicasterol + C00006_NADP+ + 2 C00001  (cytoplasmic)
   Genes: XP_025337439.1 or XP_025339212.1
   KEGG R11097

13. 4alpha-Methylzymosterol + 6 Ferrocytochrome b5 + 3 Oxygen + 6 H+ <=> 4alpha-Carboxy-5alpha-cholesta-8,24-dien-3beta-ol + 6 Ferricytochrome b5 + 4 H2O, EC 1.14.18.9
   C05103_4alpha-Methylzymosterol + 3 C00007_Oxygen + 6 C00080_H+ + 6 C00999_Ferrocytochrome b5 ⇌ C22112_4alpha-Carboxy-5alpha-cholesta-8,24-dien-3beta-ol + 6 C00996_Ferricytochrome b5 + 4 C00001  (cytoplasmic)
   Genes: XP_025336844.1
   KEGG R12403

14. Cholesterol ester + H2O <=> Cholesterol + Fatty acid, EC 3.5.1.5
   C02530_Cholesterol ester + C00001 ⇌ C00187_Cholesterol + C00162_Fatty acid  (cytoplasmic)
   Genes: XP_025336471.1 or XP_025337016.1 or XP_025337931.1
   KEGG R01462

15. Obtusifoliol + 3 [Reduced NADPH---hemoprotein reductase] + 3 Oxygen <=> 4alpha-Methyl-5alpha-ergosta-8,14,24(28)-trien-3beta-ol + Formate + 3 [Oxidized NADPH---hemoprotein reductase] + 4 H2O, EC 1.14.14.154
   3 C03024_[Reduced NADPH---hemoprotein reductase] + 3 C00007_Oxygen + C01943_Obtusifoliol + 6 C00080_H+ ⇌ C00058_Formate + C11508_4alpha-Methyl-5alpha-ergosta-8,14,24(28)-trien-3beta-ol + 4 C00001 + 3 C03161_[Oxidized NADPH---hemoprotein reductase]  (cytoplasmic)
   Genes: XP_025336625.1
   KEGG R05731

16. Zymosterone + NADPH + H+ <=> Zymosterol + NADP+, EC 1.1.1.270
   C00005_NADPH + C22136_Zymosterone + C00080_H+ ⇌ C05437_Zymosterol + C00006_NADP+  (cytoplasmic)
   Genes: XP_025338347.1 or XP_025338697.1 or XP_025339066.1 or XP_025339087.1
   KEGG R12405

17. Episterone + NADPH + H+ <=> Episterol + NADP+, EC 2.7.1.40
   C00005_NADPH + C22122_Episterone + C00080_H+ ⇌ C00006_NADP+ + C15777_Episterol  (cytoplasmic)
   Genes: XP_025334713.1 or XP_025335695.1
   KEGG R12400

18. 3-Keto-4-methylzymosterol + NADPH + H+ <=> 4alpha-Methylzymosterol + NADP+, EC 1.1.1.270
   C00005_NADPH + C00080_H+ + C15816_3-Keto-4-methylzymosterol ⇌ C05103_4alpha-Methylzymosterol + C00006_NADP+  (cytoplasmic)
   Genes: XP_025338347.1 or XP_025338697.1 or XP_025339066.1 or XP_025339087.1
   KEGG R07495

19. Avenastenone + NADPH + H+ <=> Delta7-Avenasterol + NADP+, EC 1.1.1.270
   C00005_NADPH + C00080_H+ + C22123_Avenastenone ⇌ C00006_NADP+ + C15782_Delta7-Avenasterol  (cytoplasmic)
   Genes: XP_025338347.1 or XP_025338697.1 or XP_025339066.1 or XP_025339087.1
   KEGG R12401

20. NADP+ + Ergosterol <=> NADPH + Ergosta-5,7,22,24(28)-tetraen-3beta-ol + H+, EC 1.3.1.71
   C00006_NADP+ + C01694_Ergosterol ⇌ C00005_NADPH + C05440_Ergosta-5,7,22,24(28)-tetraen-3beta-ol + C00080_H+  (cytoplasmic)
   Genes: XP_025338701.1
   KEGG R05641

21. 5,7,24(28)-Ergostatrienol + NADPH + H+ + Oxygen => Ergosta-5,7,22,24(28)-tetraen-3beta-ol + NADP+ + 2 H2O, EC 1.14.19.41
   C15778_5,7,24(28)-Ergostatrienol + C00005_NADPH + C00007_Oxygen + C00080_H+ → C05440_Ergosta-5,7,22,24(28)-tetraen-3beta-ol + C00006_NADP+ + 2 C00001  (cytoplasmic)
   Genes: XP_025337439.1
   KEGG R07506

22. Oxygen + 2 H+ + Squalene + [Reduced NADPH---hemoprotein reductase] => H2O + (S)-2,3-Epoxysqualene + [Oxidized NADPH---hemoprotein reductase], EC 1.14.14.17
   C00751_Squalene + C03024_[Reduced NADPH---hemoprotein reductase] + C00007_Oxygen + 2 C00080_H+ → C01054_(S)-2,3-Epoxysqualene + C00001 + C03161_[Oxidized NADPH---hemoprotein reductase]  (cytoplasmic)
   Genes: XP_025335444.1
   KEGG R02874

23. (S)-2,3-Epoxysqualene => Lanosterol, EC 5.4.99.7
   C01054_(S)-2,3-Epoxysqualene → C01724_Lanosterol  (cytoplasmic)
   Genes: XP_025336542.1
   KEGG R03199

24. Lanosterol + 3 [Reduced NADPH---hemoprotein reductase] + 3 Oxygen => 4,4-Dimethyl-5alpha-cholesta-8,14,24-trien-3beta-ol + Formate + 3 [Oxidized NADPH---hemoprotein reductase] + 4 H2O, EC 1.14.14.154
   3 C03024_[Reduced NADPH---hemoprotein reductase] + 3 C00007_Oxygen + C01724_Lanosterol + 6 C00080_H+ → C00058_Formate + C11455_4,4-Dimethyl-5alpha-cholesta-8,14,24-trien-3beta-ol + 4 C00001 + 3 C03161_[Oxidized NADPH---hemoprotein reductase]  (cytoplasmic)
   Genes: XP_025336625.1
   KEGG R05640

25. Episterol + 2 Ferrocytochrome b5 + Oxygen + 2 H+ => 5,7,24(28)-Ergostatrienol + 2 Ferricytochrome b5 + 2 H2O, EC 1.14.19.20
   C00007_Oxygen + 2 C00080_H+ + 2 C00999_Ferrocytochrome b5 + C15777_Episterol → C15778_5,7,24(28)-Ergostatrienol + 2 C00996_Ferricytochrome b5 + 2 C00001  (cytoplasmic)
   Genes: XP_025334820.1 or XP_025339212.1
   KEGG R07505

26. Fecosterol <=> Episterol
   C04525_Fecosterol ⇌ C15777_Episterol  (cytoplasmic)
   Genes: XP_025336752.1
   KEGG R07497

27. S-Adenosyl-L-methionine + Zymosterol => S-Adenosyl-L-homocysteine + Fecosterol, EC 2.1.1.41
   C00019_S-Adenosyl-L-methionine + C05437_Zymosterol → C04525_Fecosterol + C00021_S-Adenosyl-L-homocysteine  (cytoplasmic)
   Genes: XP_025337158.1
   KEGG R04427

28. Cycloartenol + S-Adenosyl-L-methionine <=> 24-Methylidenecycloartanol + S-Adenosyl-L-homocysteine, EC 2.1.1.41
   C00019_S-Adenosyl-L-methionine + C01902_Cycloartenol ⇌ C08830_24-Methylidenecycloartanol + C00021_S-Adenosyl-L-homocysteine  (cytoplasmic)
   Genes: XP_025337158.1
   KEGG R07481

Subsystem: Steroid biosynthesis